Metabolite Repair in an organism or community that the file does not name
Subsystem of SRR9222242.asm1 (Gibbons-Lab/2021_microbiome_course_data), a genome-scale metabolic model of an organism or community that the file does not name. It holds 8 reactions and 1 gene.
The model file names no subsystems; reactions are grouped by the subsystem or pathway that their identifiers have in BiGG, VMH, KEGG or MetaCyc, so a group may be only a fragment of its pathway.

reaction | equation | compartment | EC | gene rule | PMID
NADH hydratase | H2O + Nicotinamide adenine dinucleotide - reduced -> (R)-NADHX | cytosol | - | k141_17_75 (can also be spontaneous) | -
NADHX epimerase | Adenosine 5'-(3-{5-[(2S)-5-carbamoyl-2-hydroxy-3,4-dihydropyridin-1-yl]-5-deoxy-?-D-ribofuranosyl} dihydrogen diphosphate) <-> (R)-NADHX | cytosol | - | - | -
NADH hydratase | H2O + Nicotinamide adenine dinucleotide - reduced -> Adenosine 5'-(3-{5-[(2S)-5-carbamoyl-2-hydroxy-3,4-dihydropyridin-1-yl]-5-deoxy-?-D-ribofuranosyl} dihydrogen diphosphate) | cytosol | - | k141_17_75 (can also be spontaneous) | -
NADHX dehydratase | ADP + Adenosine 5'-(3-{5-[(2S)-5-carbamoyl-2-hydroxy-3,4-dihydropyridin-1-yl]-5-deoxy-?-D-ribofuranosyl} dihydrogen diphosphate) -> AMP + H+ + Nicotinamide adenine dinucleotide - reduced + Phosphate | cytosol | - | - | -
NADPH hydratase | H2O + Nicotinamide adenine dinucleotide phosphate - reduced -> (R)-NADPHX | cytosol | - | k141_17_75 (can also be spontaneous) | -
NADPHX epimerase | (R)-NADPHX <-> (S)-NADPHX | cytosol | - | - | -
NADPHX dehydratase | ADP + (S)-NADPHX -> AMP + H+ + Nicotinamide adenine dinucleotide phosphate - reduced + Phosphate | cytosol | - | - | -
NADPH hydratase | H2O + Nicotinamide adenine dinucleotide phosphate - reduced -> (S)-NADPHX | cytosol | - | k141_17_75 (can also be spontaneous) | -